One subsystem of Path2Models BMID000000140362, a genome-scale metabolic model of Rhodococcus sp. (strain RHA1): 48 reactions and 92 genes.
The model assigns no subsystems; reactions are grouped by the KEGG pathway of their KEGG reaction, so a group may be only a fragment of its pathway. Arrows are two-way because the pipeline did not curate directions.

1. Acyl-[acyl-carrier-protein],hydrogen-donor:oxygen oxidoreductase, EC 1.14.19.2
   Oleoyl-[acyl-carrier protein] + 2 H2O + an oxidized electron acceptor <=> Octadecanoyl-[acyl-carrier protein] + AH2 + dioxygen  (intracellular)
   Genes: RHA1_ro02258 or RHA1_ro04869
   KEGG R03370

2. R07765, EC 1.3.1.93
   H(+) + NADH(2-) + (2E)-Octadecenoyl-[acp] <=> Octadecanoyl-[acyl-carrier protein] + NAD(+)  (intracellular)
   Genes: RHA1_ro01426
   KEGG R07765

3. R08163, EC 3.1.2.14
   stearate + holo-[acyl-carrier protein] <=> Octadecanoyl-[acyl-carrier protein] + H2O  (intracellular)
   Genes: RHA1_ro01426
   KEGG R08163

4. Butyryl-[acyl-carrier protein]:malonyl-CoA C-acyltransferase(decarboxylating, oxoacyl- and enoyl-reducing), EC 1.3.1.9, 2.3.1.86
   H(+) + NADH(2-) + But-2-enoyl-[acyl-carrier protein] <=> Butyryl-[acp] + NAD(+)  (intracellular)
   Genes: RHA1_ro01426
   KEGG R04429

5. butyryl-[acyl-carrier protein]:malonyl-[acyl-carrier-protein] C-acyltransferase (decarboxylating), EC 2.3.1.179, 2.3.1.180, 2.3.1.41, 2.3.1.85, 2.3.1.86
   CO(2) + 3-Oxohexanoyl-[acp] + holo-[acyl-carrier protein] <=> carboxyacetyl-[acyl-carrier protein] + Butyryl-[acp]  (intracellular)
   Genes: RHA1_ro01426
   KEGG R04952

6. Butyryl-[acyl-carrier protein]:malonyl-CoA C-acyltransferase(decarboxylating, oxoacyl- and enoyl-reducing and thioester-hydrolysing), EC 1.3.1.10
   H(+) + But-2-enoyl-[acyl-carrier protein] + NADPH <=> Butyryl-[acp] + NADP(+)  (intracellular)
   Genes: RHA1_ro01426
   KEGG R04430

7. R07763, EC 1.1.1.100
   H(+) + 3-Oxostearoyl-[acp] + NADPH <=> 3-Hydroxyoctadecanoyl-[acp] + NADP(+)  (intracellular)
   Genes: RHA1_ro00004 or RHA1_ro00404 or RHA1_ro01501 or RHA1_ro01621 or RHA1_ro02340 or RHA1_ro02724 or RHA1_ro02726 or RHA1_ro02735 or RHA1_ro02844 or RHA1_ro03008 or RHA1_ro03028 or RHA1_ro03213 or RHA1_ro03214 or RHA1_ro04597 or RHA1_ro04695 or RHA1_ro04900 or RHA1_ro05199 or RHA1_ro05394 or RHA1_ro07280 or RHA1_ro08448 or RHA1_ro08469 or RHA1_ro08508 or RHA1_ro08631 or RHA1_ro11023 or RHA1_ro11162 or RHA1_ro11180 or RHA1_ro01426
   KEGG R07763

8. R07764, EC 4.2.1.134
   H2O + (2E)-Octadecenoyl-[acp] <=> 3-Hydroxyoctadecanoyl-[acp]  (intracellular)
   Genes: RHA1_ro01426
   KEGG R07764

9. (3R)-3-Hydroxypalmitoyl-[acyl-carrier-protein]:NADP+ oxidoreductase, EC 1.1.1.100, 2.3.1.85, 2.3.1.86
   H(+) + 3-oxopalmitoyl-[acyl-carrier protein] + NADPH <=> (3R)-3-Hydroxypalmitoyl-[acyl-carrier protein] + NADP(+)  (intracellular)
   Genes: RHA1_ro00004 or RHA1_ro00404 or RHA1_ro01501 or RHA1_ro01621 or RHA1_ro02340 or RHA1_ro02724 or RHA1_ro02726 or RHA1_ro02735 or RHA1_ro02844 or RHA1_ro03008 or RHA1_ro03028 or RHA1_ro03213 or RHA1_ro03214 or RHA1_ro04597 or RHA1_ro04695 or RHA1_ro04900 or RHA1_ro05199 or RHA1_ro05394 or RHA1_ro07280 or RHA1_ro08448 or RHA1_ro08469 or RHA1_ro08508 or RHA1_ro08631 or RHA1_ro11023 or RHA1_ro11162 or RHA1_ro11180 or RHA1_ro01426
   KEGG R04543

10. (3R)-3-Hydroxypalmitoyl-[acyl-carrier-protein] hydro-lyase, EC 2.3.1.85, 2.3.1.86, 4.2.1.59, 4.2.1.61
   H2O + trans-Hexadec-2-enoyl-[acp] <=> (3R)-3-Hydroxypalmitoyl-[acyl-carrier protein]  (intracellular)
   Genes: RHA1_ro01426
   KEGG R04544

11. (3R)-3-Hydroxytetradecanoyl-[acyl-carrier-protein]:NADP+ oxidoreductase, EC 1.1.1.100, 2.3.1.85, 2.3.1.86
   H(+) + 3-Oxotetradecanoyl-[acp] + NADPH <=> (3R)-3-Hydroxytetradecanoyl-[acyl-carrier protein] + NADP(+)  (intracellular)
   Genes: RHA1_ro00004 or RHA1_ro00404 or RHA1_ro01501 or RHA1_ro01621 or RHA1_ro02340 or RHA1_ro02724 or RHA1_ro02726 or RHA1_ro02735 or RHA1_ro02844 or RHA1_ro03008 or RHA1_ro03028 or RHA1_ro03213 or RHA1_ro03214 or RHA1_ro04597 or RHA1_ro04695 or RHA1_ro04900 or RHA1_ro05199 or RHA1_ro05394 or RHA1_ro07280 or RHA1_ro08448 or RHA1_ro08469 or RHA1_ro08508 or RHA1_ro08631 or RHA1_ro11023 or RHA1_ro11162 or RHA1_ro11180 or RHA1_ro01426
   KEGG R04566

12. (3R)-3-Hydroxypalmitoyl-[acyl-carrier-protein] hydro-lyase, EC 2.3.1.85, 2.3.1.86, 4.2.1.59, 4.2.1.61
   H2O + trans-Tetradec-2-enoyl-[acp] <=> (3R)-3-Hydroxytetradecanoyl-[acyl-carrier protein]  (intracellular)
   Genes: RHA1_ro01426
   KEGG R04568

13. (3R)-3-Hydroxydodecanoyl-[acyl-carrier-protein]:NADP+ oxidoreductase, EC 1.1.1.100, 2.3.1.85, 2.3.1.86
   H(+) + 3-Oxododecanoyl-[acp] + NADPH <=> (R)-3-Hydroxydodecanoyl-[acp] + NADP(+)  (intracellular)
   Genes: RHA1_ro00004 or RHA1_ro00404 or RHA1_ro01501 or RHA1_ro01621 or RHA1_ro02340 or RHA1_ro02724 or RHA1_ro02726 or RHA1_ro02735 or RHA1_ro02844 or RHA1_ro03008 or RHA1_ro03028 or RHA1_ro03213 or RHA1_ro03214 or RHA1_ro04597 or RHA1_ro04695 or RHA1_ro04900 or RHA1_ro05199 or RHA1_ro05394 or RHA1_ro07280 or RHA1_ro08448 or RHA1_ro08469 or RHA1_ro08508 or RHA1_ro08631 or RHA1_ro11023 or RHA1_ro11162 or RHA1_ro11180 or RHA1_ro01426
   KEGG R04964

14. (3R)-3-Hydroxybutanoyl-[acyl-carrier-protein] hydro-lyase, EC 2.3.1.85, 2.3.1.86, 4.2.1.58, 4.2.1.59, 4.2.1.60, 4.2.1.61
   H2O + trans-Dodec-2-enoyl-[acp] <=> (R)-3-Hydroxydodecanoyl-[acp]  (intracellular)
   Genes: RHA1_ro01426
   KEGG R04965

15. (3R)-3-Hydroxydecanoyl-[acyl-carrier-protein]:NADP+ oxidoreductase, EC 1.1.1.100, 2.3.1.85, 2.3.1.86
   H(+) + 3-Oxodecanoyl-[acp] + NADPH <=> (3R)-3-Hydroxydecanoyl-[acyl-carrier protein] + NADP(+)  (intracellular)
   Genes: RHA1_ro00004 or RHA1_ro00404 or RHA1_ro01501 or RHA1_ro01621 or RHA1_ro02340 or RHA1_ro02724 or RHA1_ro02726 or RHA1_ro02735 or RHA1_ro02844 or RHA1_ro03008 or RHA1_ro03028 or RHA1_ro03213 or RHA1_ro03214 or RHA1_ro04597 or RHA1_ro04695 or RHA1_ro04900 or RHA1_ro05199 or RHA1_ro05394 or RHA1_ro07280 or RHA1_ro08448 or RHA1_ro08469 or RHA1_ro08508 or RHA1_ro08631 or RHA1_ro11023 or RHA1_ro11162 or RHA1_ro11180 or RHA1_ro01426
   KEGG R04534

16. (3R)-3-Hydroxybutanoyl-[acyl-carrier-protein] hydro-lyase, EC 2.3.1.85, 2.3.1.86, 4.2.1.58, 4.2.1.59, 4.2.1.60, 4.2.1.61
   H2O + trans-Dec-2-enoyl-[acp] <=> (3R)-3-Hydroxydecanoyl-[acyl-carrier protein]  (intracellular)
   Genes: RHA1_ro01426
   KEGG R04535

17. (3R)-3-Hydroxyoctanoyl-[acyl-carrier-protein]:NADP+ oxidoreductase, EC 1.1.1.100, 2.3.1.85, 2.3.1.86
   H(+) + 3-Oxooctanoyl-[acp] + NADPH <=> (3R)-3-Hydroxyoctanoyl-[acyl-carrier protein] + NADP(+)  (intracellular)
   Genes: RHA1_ro00004 or RHA1_ro00404 or RHA1_ro01501 or RHA1_ro01621 or RHA1_ro02340 or RHA1_ro02724 or RHA1_ro02726 or RHA1_ro02735 or RHA1_ro02844 or RHA1_ro03008 or RHA1_ro03028 or RHA1_ro03213 or RHA1_ro03214 or RHA1_ro04597 or RHA1_ro04695 or RHA1_ro04900 or RHA1_ro05199 or RHA1_ro05394 or RHA1_ro07280 or RHA1_ro08448 or RHA1_ro08469 or RHA1_ro08508 or RHA1_ro08631 or RHA1_ro11023 or RHA1_ro11162 or RHA1_ro11180 or RHA1_ro01426
   KEGG R04536

18. (3R)-3-Hydroxybutanoyl-[acyl-carrier-protein] hydro-lyase, EC 2.3.1.85, 2.3.1.86, 4.2.1.58, 4.2.1.59, 4.2.1.61
   H2O + trans-Oct-2-enoyl-[acp] <=> (3R)-3-Hydroxyoctanoyl-[acyl-carrier protein]  (intracellular)
   Genes: RHA1_ro01426
   KEGG R04537

19. (3R)-3-Hydroxyhexanoyl-[acyl-carrier-protein]:NADP+ oxidoreductase, EC 1.1.1.100, 2.3.1.85, 2.3.1.86
   H(+) + 3-Oxohexanoyl-[acp] + NADPH <=> (R)-3-Hydroxyhexanoyl-[acp] + NADP(+)  (intracellular)
   Genes: RHA1_ro00004 or RHA1_ro00404 or RHA1_ro01501 or RHA1_ro01621 or RHA1_ro02340 or RHA1_ro02724 or RHA1_ro02726 or RHA1_ro02735 or RHA1_ro02844 or RHA1_ro03008 or RHA1_ro03028 or RHA1_ro03213 or RHA1_ro03214 or RHA1_ro04597 or RHA1_ro04695 or RHA1_ro04900 or RHA1_ro05199 or RHA1_ro05394 or RHA1_ro07280 or RHA1_ro08448 or RHA1_ro08469 or RHA1_ro08508 or RHA1_ro08631 or RHA1_ro11023 or RHA1_ro11162 or RHA1_ro11180 or RHA1_ro01426
   KEGG R04953

20. (3R)-3-Hydroxybutanoyl-[acyl-carrier-protein] hydro-lyase, EC 2.3.1.85, 2.3.1.86, 4.2.1.58, 4.2.1.59
   H2O + trans-Hex-2-enoyl-[acp] <=> (R)-3-Hydroxyhexanoyl-[acp]  (intracellular)
   Genes: RHA1_ro01426
   KEGG R04954

21. (3R)-3-Hydroxybutanoyl-[acyl-carrier protein]:NADP+ oxidoreductase, EC 1.1.1.100, 2.3.1.85, 2.3.1.86
   H(+) + acetoacetyl-[acyl-carrier protein] + NADPH <=> NADP(+) + (3R)-3-Hydroxybutanoyl-[acyl-carrier protein]  (intracellular)
   Genes: RHA1_ro00004 or RHA1_ro00404 or RHA1_ro01501 or RHA1_ro01621 or RHA1_ro02340 or RHA1_ro02724 or RHA1_ro02726 or RHA1_ro02735 or RHA1_ro02844 or RHA1_ro03008 or RHA1_ro03028 or RHA1_ro03213 or RHA1_ro03214 or RHA1_ro04597 or RHA1_ro04695 or RHA1_ro04900 or RHA1_ro05199 or RHA1_ro05394 or RHA1_ro07280 or RHA1_ro08448 or RHA1_ro08469 or RHA1_ro08508 or RHA1_ro08631 or RHA1_ro11023 or RHA1_ro11162 or RHA1_ro11180 or RHA1_ro01426
   KEGG R04533

22. (3R)-3-Hydroxybutanoyl-[acyl-carrier-protein] hydro-lyase, EC 4.2.1.58, 4.2.1.59
   H2O + But-2-enoyl-[acyl-carrier protein] <=> (3R)-3-Hydroxybutanoyl-[acyl-carrier protein]  (intracellular)
   Genes: RHA1_ro01426
   KEGG R04428

23. Hexadecanoyl-[acyl-carrier protein:malonyl-CoA C-acyltransferase(decarboxylating, oxoacyl- and enoyl-reducing and thioester-hydrolysing), EC 1.3.1.10, 2.3.1.85
   H(+) + trans-Hexadec-2-enoyl-[acp] + NADPH <=> NADP(+) + palmitoyl-[acyl-carrier protein]  (intracellular)
   Genes: RHA1_ro01426
   KEGG R04970

24. R08161, EC 1.14.19.2
   2 H2O + an oxidized electron acceptor + Hexadecenoyl-[acyl-carrier protein] <=> AH2 + dioxygen + palmitoyl-[acyl-carrier protein]  (intracellular)
   Genes: RHA1_ro02258 or RHA1_ro04869
   KEGG R08161

25. Hexadecanoyl-[acyl-carrier protein]:malonyl-CoA C-acyltransferase(decarboxylating, oxoacyl- and enoyl-reducing), EC 1.3.1.9, 2.3.1.86
   H(+) + NADH(2-) + trans-Hexadec-2-enoyl-[acp] <=> NAD(+) + palmitoyl-[acyl-carrier protein]  (intracellular)
   Genes: RHA1_ro01426
   KEGG R04969

26. R07762, EC 2.3.1.179, 2.3.1.199, 2.3.1.41
   CO(2) + 3-Oxostearoyl-[acp] + holo-[acyl-carrier protein] <=> carboxyacetyl-[acyl-carrier protein] + palmitoyl-[acyl-carrier protein]  (intracellular)
   Genes: RHA1_ro01426
   KEGG R07762

27. Oleoyl-[acyl-carrier protein] hydrolase, EC 2.3.1.85, 3.1.2.14
   H2O + palmitoyl-[acyl-carrier protein] <=> H(+) + palmitate + holo-[acyl-carrier protein]  (intracellular)
   Genes: RHA1_ro01426
   KEGG R01706

28. acetyl-CoA:[acyl-carrier-protein] S-acetyltransferase, EC 2.3.1.179, 2.3.1.180, 2.3.1.38, 2.3.1.41, 2.3.1.85, 2.3.1.86
   CoA + acetyl-[acyl-carrier protein] <=> acetyl-CoA(4-) + holo-[acyl-carrier protein]  (intracellular)
   Genes: RHA1_ro00057 or RHA1_ro00058 or RHA1_ro01257 or RHA1_ro02213 or RHA1_ro01426 or MetaCyc_GJJ1_9055_MONOMER or MetaCyc_GJJ1_947_MONOMER or MetaCyc_GJJ1_1425_MONOMER or MetaCyc_GJJ1_1584_MONOMER or MetaCyc_GJJ1_2304_MONOMER or MetaCyc_GJJ1_2516_MONOMER or MetaCyc_GJJ1_2648_MONOMER or MetaCyc_GJJ1_2779_MONOMER or MetaCyc_GJJ1_3944_MONOMER or MetaCyc_GJJ1_3959_MONOMER or MetaCyc_GJJ1_3963_MONOMER or MetaCyc_GJJ1_4061_MONOMER or MetaCyc_GJJ1_4672_MONOMER or MetaCyc_GJJ1_4686_MONOMER or MetaCyc_GJJ1_4688_MONOMER or MetaCyc_GJJ1_5506_MONOMER or MetaCyc_GJJ1_5690_MONOMER or MetaCyc_GJJ1_5819_MONOMER or MetaCyc_GJJ1_5951_MONOMER or MetaCyc_GJJ1_5964_MONOMER or MetaCyc_GJJ1_6085_MONOMER or MetaCyc_GJJ1_6116_MONOMER or MetaCyc_GJJ1_6395_MONOMER
   KEGG R01624

29. Acyl-[acyl-carrier-protein]:malonyl-[acyl-carrier-protein] C-acyltransferase (decarboxylating), EC 2.3.1.179, 2.3.1.180, 2.3.1.41, 2.3.1.85, 2.3.1.86
   acetyl-[acyl-carrier protein] + carboxyacetyl-[acyl-carrier protein] <=> acetoacetyl-[acyl-carrier protein] + CO(2) + holo-[acyl-carrier protein]  (intracellular)
   Genes: RHA1_ro00057 or RHA1_ro00058 or RHA1_ro01257 or RHA1_ro02213 or RHA1_ro01426
   KEGG R04355

30. Malonyl-CoA:[acyl-carrier-protein] S-malonyltransferase, EC 2.3.1.0, 2.3.1.39, 2.3.1.85, 2.3.1.86
   CoA + carboxyacetyl-[acyl-carrier protein] <=> malonyl-CoA(5-) + holo-[acyl-carrier protein]  (intracellular)
   Genes: RHA1_ro01199
   KEGG R01626

31. hexanoyl-[acyl-carrier protein]:malonyl-[acyl-carrier-protein] C-acyltransferase (decarboxylating), EC 2.3.1.179, 2.3.1.180, 2.3.1.41, 2.3.1.85, 2.3.1.86
   CO(2) + 3-Oxooctanoyl-[acp] + holo-[acyl-carrier protein] <=> carboxyacetyl-[acyl-carrier protein] + Hexanoyl-[acp]  (intracellular)
   Genes: RHA1_ro01426
   KEGG R04957

32. Hexanoyl-[acyl-carrier protein]:malonyl-CoA C-acyltransferase(decarboxylating, oxoacyl- and enoyl-reducing), EC 1.3.1.9, 2.3.1.86
   H(+) + NADH(2-) + trans-Hex-2-enoyl-[acp] <=> Hexanoyl-[acp] + NAD(+)  (intracellular)
   Genes: RHA1_ro01426
   KEGG R04955

33. Hexanoyl-[acyl-carrier protein]:oxoacyl- and enoyl-reducing and thioester-hydrolysing), EC 1.3.1.10, 2.3.1.85
   H(+) + trans-Hex-2-enoyl-[acp] + NADPH <=> Hexanoyl-[acp] + NADP(+)  (intracellular)
   Genes: RHA1_ro01426
   KEGG R04956

34. Tetradecanoyl-[acyl-carrier protein]:malonyl-CoA C-acyltransferase(decarboxylating, oxoacyl- and enoyl-reducing and thioester-hydrolysing), EC 1.3.1.10, 2.3.1.85
   H(+) + trans-Tetradec-2-enoyl-[acp] + NADPH <=> NADP(+) + myristoyl-[acyl-carrier protein]  (intracellular)
   Genes: RHA1_ro01426
   KEGG R04967

35. Tetradecanoyl-[acyl-carrier protein]:malonyl-[acyl-carrier-protein] C-acyltransferase (decarboxylating), EC 2.3.1.179, 2.3.1.180, 2.3.1.41, 2.3.1.85, 2.3.1.86
   CO(2) + 3-oxopalmitoyl-[acyl-carrier protein] + holo-[acyl-carrier protein] <=> carboxyacetyl-[acyl-carrier protein] + myristoyl-[acyl-carrier protein]  (intracellular)
   Genes: RHA1_ro01426
   KEGG R04968

36. Octanoyl-[acyl-carrier protein]:malonyl-[acyl-carrier-protein] C-acyltransferase (decarboxylating), EC 2.3.1.179, 2.3.1.180, 2.3.1.41, 2.3.1.85, 2.3.1.86
   CO(2) + 3-Oxodecanoyl-[acp] + holo-[acyl-carrier protein] <=> carboxyacetyl-[acyl-carrier protein] + octanoyl-[acyl-carrier protein]  (intracellular)
   Genes: RHA1_ro01426
   KEGG R04960

37. Decanoyl-[acyl-carrier protein]:malonyl-[acyl-carrier-protein] C-acyltransferase (decarboxylating), EC 2.3.1.179, 2.3.1.180, 2.3.1.41, 2.3.1.85, 2.3.1.86
   CO(2) + 3-Oxododecanoyl-[acp] + holo-[acyl-carrier protein] <=> decanoyl-[acyl-carrier protein] + carboxyacetyl-[acyl-carrier protein]  (intracellular)
   Genes: RHA1_ro01426
   KEGG R04963

38. Decanoyl-[acyl-carrier protein]:malonyl-CoA C-acyltransferase(decarboxylating, oxoacyl- and enoyl-reducing), EC 1.3.1.9, 2.3.1.86
   H(+) + NADH(2-) + trans-Dec-2-enoyl-[acp] <=> decanoyl-[acyl-carrier protein] + NAD(+)  (intracellular)
   Genes: RHA1_ro01426
   KEGG R04961

39. Decanoyl-[acyl-carrier protein]:malonyl-CoA C-acyltransferase(decarboxylating, oxoacyl- and enoyl-reducing and thioester-hydrolysing), EC 1.3.1.10, 2.3.1.85
   H(+) + trans-Dec-2-enoyl-[acp] + NADPH <=> decanoyl-[acyl-carrier protein] + NADP(+)  (intracellular)
   Genes: RHA1_ro01426
   KEGG R04962

40. Dodecanoyl-[acyl-carrier protein]: malonyl-CoA C-acyltransferase(decarboxylating, oxoacyl- and enoyl-reducing and thioester-hydrolysing), EC 1.3.1.10, 2.3.1.85
   H(+) + trans-Dodec-2-enoyl-[acp] + NADPH <=> NADP(+) + a dodecanoyl-[acp]  (intracellular)
   Genes: RHA1_ro01426
   KEGG R04725

41. dodecanoyl-[acyl-carrier-protein]:malonyl-[acyl-carrier-protein] C-acyltransferase (decarboxylating), EC 2.3.1.179, 2.3.1.180, 2.3.1.41, 2.3.1.85, 2.3.1.86
   CO(2) + 3-Oxotetradecanoyl-[acp] + holo-[acyl-carrier protein] <=> carboxyacetyl-[acyl-carrier protein] + a dodecanoyl-[acp]  (intracellular)
   Genes: RHA1_ro01426
   KEGG R04726

42. Dodecanoyl-[acyl-carrier protein]:malonyl-CoA C-acyltransferase(decarboxylating, oxoacyl- and enoyl-reducing), EC 1.3.1.9, 2.3.1.86
   H(+) + NADH(2-) + trans-Dodec-2-enoyl-[acp] <=> a dodecanoyl-[acp] + NAD(+)  (intracellular)
   Genes: RHA1_ro01426
   KEGG R04724

43. Dodecanoyl-[acyl-carrier-protein] hydrolase, EC 3.1.2.14, 3.1.2.21
   H2O + a dodecanoyl-[acp] <=> H(+) + laurate + holo-[acyl-carrier protein]  (intracellular)
   KEGG R04014

44. Octanoyl-[acyl-carrier protein]:malonyl-CoA C-acyltransferase(decarboxylating, oxoacyl- and enoyl-reducing), EC 1.3.1.9, 2.3.1.86
   H(+) + NADH(2-) + trans-Oct-2-enoyl-[acp] <=> NAD(+) + octanoyl-[acyl-carrier protein]  (intracellular)
   Genes: RHA1_ro01426
   KEGG R04958

45. Tetradecanoyl-[acyl-carrier protein]:malonyl-CoA C-acyltransferase(decarboxylating, oxoacyl- and enoyl-reducing), EC 1.3.1.9, 2.3.1.86
   H(+) + NADH(2-) + trans-Tetradec-2-enoyl-[acp] <=> myristoyl-[acyl-carrier protein] + NAD(+)  (intracellular)
   Genes: RHA1_ro01426
   KEGG R04966

46. Octanoyl-[acyl-carrier protein]:malonyl-CoA C-acyltransferase(decarboxylating, oxoacyl- and enoyl-reducing and thioester-hydrolysing), EC 1.3.1.10, 2.3.1.85
   H(+) + trans-Oct-2-enoyl-[acp] + NADPH <=> NADP(+) + octanoyl-[acyl-carrier protein]  (intracellular)
   Genes: RHA1_ro01426
   KEGG R04959

47. Acetyl-CoA:carbon-dioxide ligase (ADP-forming), EC 6.4.1.2
   H(+) + malonyl-CoA(5-) + ADP + phosphate <=> acetyl-CoA(4-) + ATP + bicarbonate  (intracellular)
   Genes: RHA1_ro02935 or RHA1_ro05011 or RHA1_ro10399 or RHA1_ro03742 or RHA1_ro06096 or RHA1_ro06282 or RHA1_ro08921
   KEGG R00742

48. Palmitate:CoA ligase (AMP-forming), EC 6.2.1.12, 6.2.1.3
   diphosphate(3-) + AMP + palmitoyl-CoA <=> palmitate + CoA + ATP  (intracellular)
   Genes: RHA1_ro01121 or RHA1_ro01496 or RHA1_ro01533 or RHA1_ro01899 or RHA1_ro03009 or RHA1_ro03747 or RHA1_ro03779 or RHA1_ro04492 or RHA1_ro06034 or RHA1_ro06989 or RHA1_ro08945 or RHA1_ro10229 or RHA1_ro10297 or MetaCyc_GJJ1_8909_MONOMER or MetaCyc_GJJ1_8726_MONOMER or MetaCyc_GJJ1_7297_MONOMER or MetaCyc_GJJ1_7698_MONOMER or MetaCyc_GJJ1_54_MONOMER or MetaCyc_GJJ1_2282_MONOMER or MetaCyc_GJJ1_2290_MONOMER or MetaCyc_GJJ1_2656_MONOMER or MetaCyc_GJJ1_2881_MONOMER or MetaCyc_GJJ1_3458_MONOMER or MetaCyc_GJJ1_3464_MONOMER or MetaCyc_GJJ1_6043_MONOMER or MetaCyc_GJJ1_6689_MONOMER or MetaCyc_GJJ1_7027_MONOMER or MetaCyc_GJJ1_7114_MONOMER
   KEGG R01280

Subsystem: Fatty acid biosynthesis